Growth in Saccharomyces cerevisiae S288C
Subsystem of The Consensus Genome-Scale Metabolic Model of Yeast (hongzhonglu/digital_cell_course), a genome-scale metabolic model of Saccharomyces cerevisiae S288C. It holds 9 reactions.

1. lipid pseudoreaction - merge (r_2108)
   lipid backbone + lipid chain -> lipid  (cytoplasm)
   Evidence: PMID 18687109
   Note: pseudo-reaction part of the SLIMEr formalism (PR #112); units in mg/gDWh

2. biomass pseudoreaction (r_4041)
   55.3 ATP + 55.3 H2O + lipid + protein + carbohydrate + RNA + DNA + cofactor + ion -> 55.3 ADP + biomass + 55.3 H+ + 55.3 phosphate  (cytoplasm)

3. non-growth associated maintenance reaction (r_4046)
   ATP + H2O -> ADP + H+ + phosphate  (cytoplasm)

4. protein pseudoreaction (r_4047)
   0.527012 Ala-tRNA(Ala) + 0.184592 Arg-tRNA(Arg) + 0.11682 Asn-tRNA(Asn) + 0.341731 Asp-tRNA(Asp) + 0.00758126 Cys-tRNA(Cys) + 0.12107 Gln-tRNA(Gln) + 0.34667 Glu-tRNA(Glu) + 0.333575 Gly-tRNA(Gly) + 0.0761572 His-tRNA(His) + 0.22135 Ile-tRNA(Ile) + 0.340467 Leu-tRNA(Leu) + 0.328751 Lys-tRNA(Lys) + 0.0582379 Met-tRNA(Met) + 0.153808 Phe-tRNA(Phe) + 0.189187 Pro-tRNA(Pro) + 0.212964 Ser-tRNA(Ser) + 0.219857 Thr-tRNA(Thr) + 0.0326224 Trp-tRNA(Trp) + 0.117165 Tyr-tRNA(Tyr) + 0.30394 Val-tRNA(Val) -> 0.527012 tRNA(Ala) + 0.184592 tRNA(Arg) + 0.11682 tRNA(Asn) + 0.341731 tRNA(Asp) + 0.00758126 tRNA(Cys) + 0.12107 tRNA(Gln) + 0.34667 tRNA(Glu) + 0.333575 tRNA(Gly) + 0.0761572 tRNA(His) + 0.22135 tRNA(Ile) + 0.340467 tRNA(Leu) + 0.328751 tRNA(Lys) + 0.0582379 tRNA(Met) + 0.153808 tRNA(Phe) + 0.189187 tRNA(Pro) + 0.212964 tRNA(Ser) + 0.219857 tRNA(Thr) + 0.0326224 tRNA(Trp) + 0.117165 tRNA(Tyr) + 0.30394 tRNA(Val) + protein  (cytoplasm)

5. carbohydrate pseudoreaction (r_4048)
   0.748515 (1->3)-beta-D-glucan [cell envelope] + 0.250092 (1->6)-beta-D-glucan [cell envelope] + 0.361415 glycogen [cytoplasm] + 0.71094 mannan [cytoplasm] + 0.138276 trehalose [cytoplasm] -> carbohydrate [cytoplasm]

6. RNA pseudoreaction (r_4049)
   0.0445348 AMP + 0.0432762 CMP + 0.0445348 GMP + 0.0579921 UMP -> RNA  (cytoplasm)

7. DNA pseudoreaction (r_4050)
   0.0036 dAMP + 0.0024 dCMP + 0.0024 dGMP + 0.0036 dTMP -> DNA  (cytoplasm)

8. cofactor pseudoreaction (r_4598)
   0.00019 coenzyme A + 1e-05 FAD + 0.00265 NAD + 0.00015 NADH + 0.00057 NADP(+) + 0.0027 NADPH + 0.00099 riboflavin + 1.2e-06 TDP + 6.34e-05 THF + 1e-06 heme a -> cofactor  (cytoplasm)
   Note: added for BiomassUpdate (PR #174)

9. ion pseudoreaction (r_4599)
   3.04e-05 iron(2+) + 0.00363 potassium + 0.00397 sodium + 0.02 sulphate + 0.00129 chloride + 0.00273 Mn(2+) + 0.000748 Zn(2+) + 0.000217 Ca(2+) + 0.00124254 Mg(2+) + 0.000659 Cu2(+) -> ion  (cytoplasm)
   Note: added for BiomassUpdate (PR #174)